EMBL GEMs Curtobacterium flaccumfaciens UCD AKU: Glycerophospholipid metabolism
Organism: Curtobacterium flaccumfaciens UCD AKU
98 reactions and 13 genes.
The model file names no subsystems; reactions are grouped by the subsystem or pathway that their identifiers have in BiGG, VMH, KEGG or MetaCyc, so a group may be only a fragment of its pathway.

reaction | equation | compartment | EC | gene rule | PMID
2-acyl-glycerophospho-ethanolamine acyltransferase (n-C12:0) | 2-Acyl-sn-glycero-3-phosphoethanolamine (n-C12:0) + ATP + Dodecanoate (n-C12:0) → AMP + Phosphatidylethanolamine (didodecanoyl, n-C12:0) + Diphosphate | cytosol | - | - | -
2-acyl-glycerophospho-ethanolamine acyltransferase (n-C14:0) | 2-Acyl-sn-glycero-3-phosphoethanolamine (n-C14:0) + ATP + Tetradecanoate (n-C14:0) → AMP + Phosphatidylethanolamine (ditetradecanoyl, n-C14:0) + Diphosphate | cytosol | - | - | -
2-acyl-glycerophospho-ethanolamine acyltransferase (n-C16:1) | 2-Acyl-sn-glycero-3-phosphoethanolamine (n-C16:1) + ATP + Hexadecenoate (n-C16:1) → AMP + Phosphatidylethanolamine (dihexadec-9enoyl, n-C16:1) + Diphosphate | cytosol | - | - | -
2-acyl-glycerophospho-ethanolamine acyltransferase (n-C18:1) | 2-Acyl-sn-glycero-3-phosphoethanolamine (n-C18:1) + ATP + Octadecenoate (n-C18:1) → AMP + Phosphatidylethanolamine (dioctadec-11-enoyl, n-C18:1) + Diphosphate | cytosol | - | - | -
Aldose reductase (acetol) | Acetol + H+ + Nicotinamide adenine dinucleotide - reduced → (R)-Propane-1,2-diol + Nicotinamide adenine dinucleotide | cytosol | - | WP_017888058.1 | -
Diacylglycerol kinase (n-C12:0) | 1,2-Diacyl-sn-glycerol (didodecanoyl, n-C12:0) + ATP → ADP + H+ + 1,2-didodecanoyl-sn-glycerol 3-phosphate | cytosol | - | WP_017887579.1 | -
CDP-diacylglycerol synthetase (n-C12:0) | CTP + H+ + 1,2-didodecanoyl-sn-glycerol 3-phosphate → CDP-1,2-didodecanoylglycerol + Diphosphate | cytosol | 2.7.7.41 | - | -
CDP-Diacylglycerol pyrophostatase (n-C12:0) | CDP-1,2-didodecanoylglycerol + H2O → CMP + 2 H+ + 1,2-didodecanoyl-sn-glycerol 3-phosphate | cytosol | 3.6.1.26 | - | -
Phosphatidylglycerol synthase (n-C12:0) | CDP-1,2-didodecanoylglycerol + Glycerol 3-phosphate → CMP + H+ + Phosphatidylglycerophosphate (didodecanoyl, n-C12:0) | cytosol | 2.7.8.5 | WP_017887991.1 | -
Phosphatidylglycerol phosphate phosphatase (n-C14:0) | H2O + Phosphatidylglycerophosphate (didodecanoyl, n-C12:0) → Phosphatidylglycerol (didodecanoyl, n-C12:0) + Phosphate | cytosol | 3.1.3.27 | - | -
Diacylglycerol kinase (n-C14:0) | 1,2-Diacyl-sn-glycerol (ditetradecanoyl, n-C14:0) + ATP → ADP + H+ + 1,2-ditetradecanoyl-sn-glycerol 3-phosphate | cytosol | - | WP_017887579.1 | -
CDP-diacylglycerol synthetase (n-C14:0) | CTP + H+ + 1,2-ditetradecanoyl-sn-glycerol 3-phosphate → CDP-1,2-ditetradecanoylglycerol + Diphosphate | cytosol | 2.7.7.41 | - | -
Phosphatidylglycerol synthase (n-C14:0) | CDP-1,2-ditetradecanoylglycerol + Glycerol 3-phosphate → CMP + H+ + Phosphatidylglycerophosphate (ditetradecanoyl, n-C14:0) | cytosol | - | WP_017887991.1 | -
Phosphatidylglycerol phosphate phosphatase (n-C14:0) | H2O + Phosphatidylglycerophosphate (ditetradecanoyl, n-C14:0) → Phosphatidylglycerol (ditetradecanoyl, n-C14:0) + Phosphate | cytosol | - | - | -
Diacylglycerol kinase (n-C14:1) | 1,2-Diacyl-sn-glycerol (ditetradec-7-enoyl, n-C14:1) + ATP → ADP + H+ + 1,2-ditetradec-7-enoyl-sn-glycerol 3-phosphate | cytosol | - | WP_017887579.1 | -
CDP-diacylglycerol synthetase (n-C14:1) | CTP + H+ + 1,2-ditetradec-7-enoyl-sn-glycerol 3-phosphate → CDP-1,2-ditetradec-7-enoylglycerol + Diphosphate | cytosol | 2.7.7.41 | - | -
Phosphatidylglycerol synthase (n-C14:1) | CDP-1,2-ditetradec-7-enoylglycerol + Glycerol 3-phosphate → CMP + H+ + Phosphatidylglycerophosphate (ditetradec-7-enoyl, n-C14:1) | cytosol | - | WP_017887991.1 | -
Phosphatidylglycerol phosphate phosphatase (n-C14:1) | H2O + Phosphatidylglycerophosphate (ditetradec-7-enoyl, n-C14:1) → Phosphatidylglycerol (ditetradec-7-enoyl, n-C14:1) + Phosphate | cytosol | - | - | -
Diacylglycerol kinase (n-C18:0) | 1,2-Diacyl-sn-glycerol (dioctadecanoyl, n-C18:0) + ATP → ADP + H+ + 1,2-dioctadecanoyl-sn-glycerol 3-phosphate | cytosol | - | WP_017887579.1 | -
CDP-diacylglycerol synthetase (n-C18:0) | CTP + H+ + 1,2-dioctadecanoyl-sn-glycerol 3-phosphate → CDP-1,2-dioctadecanoylglycerol + Diphosphate | cytosol | 2.7.7.41 | - | -
Phosphatidylglycerol synthase (n-C18:0) | CDP-1,2-dioctadecanoylglycerol + Glycerol 3-phosphate → CMP + H+ + Phosphatidylglycerophosphate (dioctadecanoyl, n-C18:0) | cytosol | 2.7.8.5 | WP_017887991.1 | -
Phosphatidylglycerol phosphate phosphatase (n-C18:0) | H2O + Phosphatidylglycerophosphate (dioctadecanoyl, n-C18:0) → Phosphatidylglycerol (dioctadecanoyl, n-C18:0) + Phosphate | cytosol | 3.1.3.27 | - | -
Phosphatidylserine syntase (n-C18:0) | CDP-1,2-dioctadecanoylglycerol + L-Serine → CMP + H+ + Phosphatidylserine (dioctadecanoyl, n-C18:0) | cytosol | 2.7.8.8 | - | -
Phosphatidylserine decarboxylase (n-C18:0) | H+ + Phosphatidylserine (dioctadecanoyl, n-C18:0) → CO2 + Phosphatidylethanolamine (dioctadecanoyl, n-C18:0) | cytosol | 4.1.1.65 | - | -
Lysophospholipase L2 (2-acylglycerophosphoethanolamine, n-C16:0) | 2-Acyl-sn-glycero-3-phosphoethanolamine (n-C16:0) + H2O → Sn-Glycero-3-phosphoethanolamine + H+ + Hexadecanoate (n-C16:0) | cytosol | 3.1.1.5 | WP_017886190.1 | -
Glycerophosphodiester phosphodiesterase (Glycerophosphoethanolamine) | Sn-Glycero-3-phosphoethanolamine + H2O → Ethanolamine + Glycerol 3-phosphate + H+ | cytosol | 3.1.4.46 | WP_017885463.1 | -
Glycerol-3-phosphate acyltransferase (C12:0) | Dodecanoyl-ACP (n-C12:0ACP) + Glycerol 3-phosphate → 1-dodecanoyl-sn-glycerol 3-phosphate + Acyl carrier protein | cytosol | 2.3.1.15 | - | -
1-tetradecanoyl-sn-glycerol 3-phosphate O-acyltransferase (n-C12:0) | 1-dodecanoyl-sn-glycerol 3-phosphate + Dodecanoyl-ACP (n-C12:0ACP) → Acyl carrier protein + 1,2-didodecanoyl-sn-glycerol 3-phosphate | cytosol | 2.3.1.51 | - | -
Glycerol-3-phosphate acyltransferase (C14:0) | Glycerol 3-phosphate + Myristoyl-ACP (n-C14:0ACP) → 1-tetradecanoyl-sn-glycerol 3-phosphate + Acyl carrier protein | cytosol | 2.3.1.15 | - | -
1-tetradecanoyl-sn-glycerol 3-phosphate O-acyltransferase (n-C14:0) | 1-tetradecanoyl-sn-glycerol 3-phosphate + Myristoyl-ACP (n-C14:0ACP) → Acyl carrier protein + 1,2-ditetradecanoyl-sn-glycerol 3-phosphate | cytosol | 2.3.1.51 | - | -
Glycerol-3-phosphate acyltransferase (C14:1) | Glycerol 3-phosphate + Cis-tetradec-7-enoyl-[acyl-carrier protein] (n-C14:1) → 1-tetradec-7-enoyl-sn-glycerol 3-phosphate + Acyl carrier protein | cytosol | 2.3.1.15 | - | -
1-tetradec-7-enoyl-sn-glycerol 3-phosphate O-acyltransferase (n-C14:1) | 1-tetradec-7-enoyl-sn-glycerol 3-phosphate + Cis-tetradec-7-enoyl-[acyl-carrier protein] (n-C14:1) → Acyl carrier protein + 1,2-ditetradec-7-enoyl-sn-glycerol 3-phosphate | cytosol | 2.3.1.51 | - | -
Glycerol-3-phosphate acyltransferase (C16:0) | Glycerol 3-phosphate + Palmitoyl-ACP (n-C16:0ACP) → 1-hexadecanoyl-sn-glycerol 3-phosphate + Acyl carrier protein | cytosol | 2.3.1.15 | - | -
1-hexadecanoyl-sn-glycerol 3-phosphate O-acyltransferase (n-C16:0) | 1-hexadecanoyl-sn-glycerol 3-phosphate + Palmitoyl-ACP (n-C16:0ACP) → Acyl carrier protein + 1,2-dihexadecanoyl-sn-glycerol 3-phosphate | cytosol | 2.3.1.51 | WP_017886609.1 | -
CDP-diacylglycerol synthetase (n-C16:0) | CTP + H+ + 1,2-dihexadecanoyl-sn-glycerol 3-phosphate → CDP-1,2-dihexadecanoylglycerol + Diphosphate | cytosol | 2.7.7.41 | WP_081612341.1 | -
CDPPT160 | CDP-1,2-dihexadecanoylglycerol + Myo-Inositol → CMP + H+ + Phosphatidyl 1D myo inositol | cytosol | - | - | -
Phosphatidylglycerol synthase (n-C16:0) | CDP-1,2-dihexadecanoylglycerol + Glycerol 3-phosphate → CMP + H+ + Phosphatidylglycerophosphate (dihexadecanoyl, n-C16:0) | cytosol | 2.7.8.5 | WP_017885918.1 or WP_017887991.1 | -
Phosphatidylglycerol phosphate phosphatase (n-C16:0) | H2O + Phosphatidylglycerophosphate (dihexadecanoyl, n-C16:0) → Phosphatidylglycerol (dihexadecanoyl, n-C16:0) + Phosphate | cytosol | 3.1.3.27 | - | -
Phosphatidylserine syntase (n-C16:0) | CDP-1,2-dihexadecanoylglycerol + L-Serine → CMP + H+ + Phosphatidylserine (dihexadecanoyl, n-C16:0) | cytosol | 2.7.8.8 | - | -
Phosphatidylserine decarboxylase (n-C16:0) | H+ + Phosphatidylserine (dihexadecanoyl, n-C16:0) → CO2 + Phosphatidylethanolamine (dihexadecanoyl, n-C16:0) | cytosol | 4.1.1.65 | - | -
Phosphatidate phosphatase (n-C16:0) | H2O + 1,2-dihexadecanoyl-sn-glycerol 3-phosphate → 1,2-Diacyl-sn-glycerol (dihexadecanoyl, n-C16:0) + Phosphate | cytosol | 3.1.3.4 | WP_017885708.1 | -
Diacylglycerol kinase (n-C16:0) | 1,2-Diacyl-sn-glycerol (dihexadecanoyl, n-C16:0) + ATP → ADP + H+ + 1,2-dihexadecanoyl-sn-glycerol 3-phosphate | cytosol | 2.7.1.107 | WP_017887579.1 | -
Glycerol-3-phosphate acyltransferase (C16:1) | Glycerol 3-phosphate + Cis-hexadec-9-enoyl-[acyl-carrier protein] (n-C16:1) → 1-hexadec-9-enoyl-sn-glycerol 3-phosphate + Acyl carrier protein | cytosol | 2.3.1.15 | - | -
1-hexadec-7-enoyl-sn-glycerol 3-phosphate O-acyltransferase (n-C16:1) | 1-hexadec-9-enoyl-sn-glycerol 3-phosphate + Cis-hexadec-9-enoyl-[acyl-carrier protein] (n-C16:1) → Acyl carrier protein + 1,2-dihexadec-9-enoyl-sn-glycerol 3-phosphate | cytosol | 2.3.1.51 | - | -
CDP-diacylglycerol synthetase (n-C16:1) | CTP + H+ + 1,2-dihexadec-9-enoyl-sn-glycerol 3-phosphate → CDP-1,2-dihexadec-9-enoylglycerol + Diphosphate | cytosol | 2.7.7.41 | - | -
Phosphatidylglycerol synthase (n-C16:1) | CDP-1,2-dihexadec-9-enoylglycerol + Glycerol 3-phosphate → CMP + H+ + Phosphatidylglycerophosphate (dihexadec-9-enoyl, n-C16:1) | cytosol | 2.7.8.5 | WP_017887991.1 | -
Phosphatidylglycerol phosphate phosphatase (n-C16:1) | H2O + Phosphatidylglycerophosphate (dihexadec-9-enoyl, n-C16:1) → Phosphatidylglycerol (dihexadec-9-enoyl, n-C16:1) + Phosphate | cytosol | 3.1.3.27 | - | -
Glycerol-3-phosphate acyltransferase (C18:0) | Glycerol 3-phosphate + Octadecanoyl-ACP (n-C18:0ACP) → 1-octadecanoyl-sn-glycerol 3-phosphate + Acyl carrier protein | cytosol | 2.3.1.15 | - | -
1-octadecanoyl-sn-glycerol 3-phosphate O-acyltransferase (n-C18:0) | 1-octadecanoyl-sn-glycerol 3-phosphate + Octadecanoyl-ACP (n-C18:0ACP) → Acyl carrier protein + 1,2-dioctadecanoyl-sn-glycerol 3-phosphate | cytosol | 2.3.1.51 | - | -
Glycerol-3-phosphate acyltransferase (C18:1) | Glycerol 3-phosphate + Cis-octadec-11-enoyl-[acyl-carrier protein] (n-C18:1) → 1-octadec-11-enoyl-sn-glycerol 3-phosphate + Acyl carrier protein | cytosol | 2.3.1.15 | - | -
1-octadec-7-enoyl-sn-glycerol 3-phosphate O-acyltransferase (n-C18:1) | 1-octadec-11-enoyl-sn-glycerol 3-phosphate + Cis-octadec-11-enoyl-[acyl-carrier protein] (n-C18:1) → Acyl carrier protein + 1,2-dioctadec-11-enoyl-sn-glycerol 3-phosphate | cytosol | 2.3.1.51 | - | -
CDP-diacylglycerol synthetase (n-C18:1) | CTP + H+ + 1,2-dioctadec-11-enoyl-sn-glycerol 3-phosphate → CDP-1,2-dioctadec-11-enoylglycerol + Diphosphate | cytosol | 2.7.7.41 | - | -
Phosphatidylglycerol synthase (n-C18:1) | CDP-1,2-dioctadec-11-enoylglycerol + Glycerol 3-phosphate → CMP + H+ + Phosphatidylglycerophosphate (dioctadec-11-enoyl, n-C18:1) | cytosol | 2.7.8.5 | WP_017887991.1 | -
Phosphatidylglycerol phosphate phosphatase (n-C18:1) | H2O + Phosphatidylglycerophosphate (dioctadec-11-enoyl, n-C18:1) → Phosphatidylglycerol (dioctadec-11-enoyl, n-C18:1) + Phosphate | cytosol | 3.1.3.27 | - | -
Glycerol-3-phosphate dehydrogenase (NAD) | Glycerol 3-phosphate + Nicotinamide adenine dinucleotide ⇌ Dihydroxyacetone phosphate + H+ + Nicotinamide adenine dinucleotide - reduced | cytosol | 1.1.1.94 | WP_017885472.1 or WP_031259730.1 | -
Lysophospholipase L2 (2-acylglycerophosphoethanolamine, n-C18:0) | 2-Acyl-sn-glycero-3-phosphoethanolamine (n-C18:0) + H2O → Sn-Glycero-3-phosphoethanolamine + H+ + Octadecanoate (n-C18:0) | cytosol | 3.1.1.5 | WP_017886190.1 | -
Phosphatidylglycerol phosphate phosphatase (periplasm, n-C14:0) | H2O + Phosphatidylglycerophosphate (didodecanoyl, n-C12:0) → Phosphatidylglycerol (didodecanoyl, n-C12:0) + Phosphate | periplasm | 3.1.3.27 | - | -
Cardiolipin synthase (periplasmic, n-C12:0) | 2 Phosphatidylglycerol (didodecanoyl, n-C12:0) ⇌ Cardiolipin (tetradodecanoyl, n-C12:0) + Glycerol | periplasm | - | WP_017888626.1 | -
Cardiolipin hydrolase (periplasm, n-C12:0) | Cardiolipin (tetradodecanoyl, n-C12:0) + H2O → H+ + 1,2-didodecanoyl-sn-glycerol 3-phosphate + Phosphatidylglycerol (didodecanoyl, n-C12:0) | periplasm | - | - | -
Phosphatidate phosphatase (periplasmic, n-C12:0) | H2O + 1,2-didodecanoyl-sn-glycerol 3-phosphate → 1,2-Diacyl-sn-glycerol (didodecanoyl, n-C12:0) + Phosphate | periplasm | - | - | -
Phospholipase A2 (phosphatidate, n-C12:0) (periplasm) | H2O + 1,2-didodecanoyl-sn-glycerol 3-phosphate → 1-dodecanoyl-sn-glycerol 3-phosphate + Dodecanoate (n-C12:0) + H+ | periplasm | 3.1.1.4 | - | -
Lysophospholipase L1 (2-acylglycerophosphotidate, n-C12:0) (periplasm) | 1-dodecanoyl-sn-glycerol 3-phosphate + H2O → Dodecanoate (n-C12:0) + Glycerol 3-phosphate + H+ | periplasm | 3.1.1.5 | WP_081612364.1 | -
Cardiolipin synthase (periplasmic, n-C14:0) | 2 Phosphatidylglycerol (ditetradecanoyl, n-C14:0) ⇌ Cardiolipin (tetratetradecanoyl, n-C14:0) + Glycerol | periplasm | - | WP_017888626.1 | -
Cardiolipin hydrolase (periplasm, n-C14:0) | Cardiolipin (tetratetradecanoyl, n-C14:0) + H2O → H+ + 1,2-ditetradecanoyl-sn-glycerol 3-phosphate + Phosphatidylglycerol (ditetradecanoyl, n-C14:0) | periplasm | - | - | -
Phosphatidate phosphatase (periplasmic, n-C14:0) | H2O + 1,2-ditetradecanoyl-sn-glycerol 3-phosphate → 1,2-Diacyl-sn-glycerol (ditetradecanoyl, n-C14:0) + Phosphate | periplasm | - | - | -
Phospholipase A2 (phosphatidate, n-C14:0) (periplasm) | H2O + 1,2-ditetradecanoyl-sn-glycerol 3-phosphate → 1-tetradecanoyl-sn-glycerol 3-phosphate + H+ + Tetradecanoate (n-C14:0) | periplasm | 3.1.1.4 | - | -
Lysophospholipase L1 (2-acylglycerophosphotidate, n-C14:0) (periplasm) | 1-tetradecanoyl-sn-glycerol 3-phosphate + H2O → Glycerol 3-phosphate + H+ + Tetradecanoate (n-C14:0) | periplasm | 3.1.1.5 | WP_081612364.1 | -
Cardiolipin synthase (periplasmic, n-C14:1) | 2 Phosphatidylglycerol (ditetradec-7-enoyl, n-C14:1) ⇌ Cardiolipin (tetratetradec-7-enoyl, n-C14:1) + Glycerol | periplasm | - | WP_017888626.1 | -
Cardiolipin hydrolase (periplasm, n-C14:1) | Cardiolipin (tetratetradec-7-enoyl, n-C14:1) + H2O → H+ + 1,2-ditetradec-7-enoyl-sn-glycerol 3-phosphate + Phosphatidylglycerol (ditetradec-7-enoyl, n-C14:1) | periplasm | - | - | -
Phosphatidate phosphatase (periplasmic, n-C14:1) | H2O + 1,2-ditetradec-7-enoyl-sn-glycerol 3-phosphate → 1,2-Diacyl-sn-glycerol (ditetradec-7-enoyl, n-C14:1) + Phosphate | periplasm | - | - | -
Phospholipase A2 (phosphatidate, n-C14:1) (periplasm) | H2O + 1,2-ditetradec-7-enoyl-sn-glycerol 3-phosphate → 1-tetradec-7-enoyl-sn-glycerol 3-phosphate + H+ + Tetradecenoate (n-C14:1) | periplasm | 3.1.1.4 | - | -
Lysophospholipase L1 (2-acylglycerophosphotidate, n-C14:1) (periplasm) | 1-tetradec-7-enoyl-sn-glycerol 3-phosphate + H2O → Glycerol 3-phosphate + H+ + Tetradecenoate (n-C14:1) | periplasm | 3.1.1.5 | WP_081612364.1 | -
Cardiolipin synthase (periplasmic, n-C16:0) | 2 Phosphatidylglycerol (dihexadecanoyl, n-C16:0) ⇌ Cardiolipin (tetrahexadecanoyl, n-C16:0) + Glycerol | periplasm | - | WP_017888626.1 | -
Cardiolipin hydrolase (periplasm, n-C16:0) | Cardiolipin (tetrahexadecanoyl, n-C16:0) + H2O → H+ + 1,2-dihexadecanoyl-sn-glycerol 3-phosphate + Phosphatidylglycerol (dihexadecanoyl, n-C16:0) | periplasm | - | - | -
Phosphatidate phosphatase (periplasmic, n-C16:0) | H2O + 1,2-dihexadecanoyl-sn-glycerol 3-phosphate → 1,2-Diacyl-sn-glycerol (dihexadecanoyl, n-C16:0) + Phosphate | periplasm | 3.1.3.4 | - | -
Phospholipase A2 (phosphatidate, n-C16:0) (periplasm) | H2O + 1,2-dihexadecanoyl-sn-glycerol 3-phosphate → 1-hexadecanoyl-sn-glycerol 3-phosphate + H+ + Hexadecanoate (n-C16:0) | periplasm | 3.1.1.4 | - | -
Lysophospholipase L1 (2-acylglycerophosphotidate, n-C16:0) (periplasm) | 1-hexadecanoyl-sn-glycerol 3-phosphate + H2O → Glycerol 3-phosphate + H+ + Hexadecanoate (n-C16:0) | periplasm | 3.1.1.5 | WP_081612364.1 | -
Cardiolipin synthase (periplasmic, n-C16:1) | 2 Phosphatidylglycerol (dihexadec-9-enoyl, n-C16:1) ⇌ Cardiolipin (tetrahexadec-9-enoyl, n-C16:1) + Glycerol | periplasm | - | WP_017888626.1 | -
Cardiolipin hydrolase (periplasm, n-C16:1) | Cardiolipin (tetrahexadec-9-enoyl, n-C16:1) + H2O → H+ + 1,2-dihexadec-9-enoyl-sn-glycerol 3-phosphate + Phosphatidylglycerol (dihexadec-9-enoyl, n-C16:1) | periplasm | - | - | -
Phospholipase A2 (phosphatidate, n-C16:1) (periplasm) | H2O + 1,2-dihexadec-9-enoyl-sn-glycerol 3-phosphate → 1-hexadec-9-enoyl-sn-glycerol 3-phosphate + H+ + Hexadecenoate (n-C16:1) | periplasm | - | - | -
Lysophospholipase L1 (2-acylglycerophosphotidate, n-C16:1) (periplasm) | 1-hexadec-9-enoyl-sn-glycerol 3-phosphate + H2O → Glycerol 3-phosphate + H+ + Hexadecenoate (n-C16:1) | periplasm | - | WP_081612364.1 | -
Cardiolipin synthase (periplasmic, n-C18:0) | 2 Phosphatidylglycerol (dioctadecanoyl, n-C18:0) ⇌ Cardiolipin (tetraoctadecanoyl, n-C18:0) + Glycerol | periplasm | - | WP_017888626.1 | -
Cardiolipin hydrolase (periplasm, n-C18:0) | Cardiolipin (tetraoctadecanoyl, n-C18:0) + H2O → H+ + 1,2-dioctadecanoyl-sn-glycerol 3-phosphate + Phosphatidylglycerol (dioctadecanoyl, n-C18:0) | periplasm | - | - | -
Phosphatidate phosphatase (periplasmic, n-C18:0) | H2O + 1,2-dioctadecanoyl-sn-glycerol 3-phosphate → 1,2-Diacyl-sn-glycerol (dioctadecanoyl, n-C18:0) + Phosphate | periplasm | - | - | -
Phospholipase A2 (phosphatidate, n-C18:0) (periplasm) | H2O + 1,2-dioctadecanoyl-sn-glycerol 3-phosphate → 1-octadecanoyl-sn-glycerol 3-phosphate + H+ + Octadecanoate (n-C18:0) | periplasm | 3.1.1.4 | - | -
Lysophospholipase L1 (2-acylglycerophosphotidate, n-C18:0) (periplasm) | 1-octadecanoyl-sn-glycerol 3-phosphate + H2O → Glycerol 3-phosphate + H+ + Octadecanoate (n-C18:0) | periplasm | 3.1.1.5 | WP_081612364.1 | -
Cardiolipin synthase (periplasmic, n-C18:1) | 2 Phosphatidylglycerol (dioctadec-11-enoyl, n-C18:1) ⇌ Cardiolipin (tetraoctadec-11-enoyl, n-C18:1) + Glycerol | periplasm | - | WP_017888626.1 | -
Cardiolipin hydrolase (periplasm, n-C18:1) | Cardiolipin (tetraoctadec-11-enoyl, n-C18:1) + H2O → H+ + 1,2-dioctadec-11-enoyl-sn-glycerol 3-phosphate + Phosphatidylglycerol (dioctadec-11-enoyl, n-C18:1) | periplasm | - | - | -
Phospholipase A2 (phosphatidate, n-C18:1) (periplasm) | H2O + 1,2-dioctadec-11-enoyl-sn-glycerol 3-phosphate → 1-octadec-11-enoyl-sn-glycerol 3-phosphate + H+ + Octadecenoate (n-C18:1) | periplasm | - | - | -
Lysophospholipase L1 (2-acylglycerophosphotidate, n-C18:1) (periplasm) | 1-octadec-11-enoyl-sn-glycerol 3-phosphate + H2O → Glycerol 3-phosphate + H+ + Octadecenoate (n-C18:1) | periplasm | - | WP_081612364.1 | -
Phosphatidylglycerol phosphate phosphatase (periplasm, n-C14:0) | H2O + Phosphatidylglycerophosphate (ditetradecanoyl, n-C14:0) → Phosphatidylglycerol (ditetradecanoyl, n-C14:0) + Phosphate | periplasm | - | - | -
Phosphatidylglycerol phosphate phosphatase (periplasm, n-C16:0) | H2O + Phosphatidylglycerophosphate (dihexadecanoyl, n-C16:0) → Phosphatidylglycerol (dihexadecanoyl, n-C16:0) + Phosphate | periplasm | 3.1.3.27 | - | -
Phospholipase A1 (phosphatidylethanolamine, n-C12:0) (periplasm) | H2O + Phosphatidylethanolamine (didodecanoyl, n-C12:0) → 2-Acyl-sn-glycero-3-phosphoethanolamine (n-C12:0) + Dodecanoate (n-C12:0) + H+ | periplasm | - | - | -
Phospholipase A1 (phosphatidylethanolamine, n-C14:0) (periplasm) | H2O + Phosphatidylethanolamine (ditetradecanoyl, n-C14:0) → 2-Acyl-sn-glycero-3-phosphoethanolamine (n-C14:0) + H+ + Tetradecanoate (n-C14:0) | periplasm | - | - | -
Phospholipase A1 (phosphatidylethanolamine, n-C16:0) (periplasm) | H2O + Phosphatidylethanolamine (dihexadecanoyl, n-C16:0) → 2-Acyl-sn-glycero-3-phosphoethanolamine (n-C16:0) + H+ + Hexadecanoate (n-C16:0) | periplasm | 3.1.1.32 | - | -
Phospholipase A1 (phosphatidylethanolamine, n-C16:1) (periplasm) | H2O + Phosphatidylethanolamine (dihexadec-9enoyl, n-C16:1) → 2-Acyl-sn-glycero-3-phosphoethanolamine (n-C16:1) + H+ + Hexadecenoate (n-C16:1) | periplasm | - | - | -
Phospholipase A1 (phosphatidylethanolamine, n-C18:0) (periplasm) | H2O + Phosphatidylethanolamine (dioctadecanoyl, n-C18:0) → 2-Acyl-sn-glycero-3-phosphoethanolamine (n-C18:0) + H+ + Octadecanoate (n-C18:0) | periplasm | 3.1.1.32 | - | -
Phospholipase A1 (phosphatidylethanolamine, n-C18:1) (periplasm) | H2O + Phosphatidylethanolamine (dioctadec-11-enoyl, n-C18:1) → 2-Acyl-sn-glycero-3-phosphoethanolamine (n-C18:1) + H+ + Octadecenoate (n-C18:1) | periplasm | - | - | -

Genes: WP_017886609.1, WP_017888058.1, WP_017888626.1, WP_017887579.1, WP_081612341.1, WP_017885472.1, WP_031259730.1, WP_017885463.1, WP_081612364.1, WP_017886190.1, WP_017885708.1, WP_017887991.1, WP_017885918.1